Microbial metabolism in diverse environments - Pseudomonas avellanae (part 2 of 2)
KEGG pathway pavl01120
Organism: Pseudomonas avellanae (Prokaryotes > Bacteria > other Gammaproteobacteria > Pseudomonas)
Projected from a reference pathway through KEGG orthologs, so not all of it need apply to this organism.

## Further reactions
5-Aminolevulinate <=> Porphobilinogen. 2 5-Aminolevulinate <=> Porphobilinogen + 2 H2O (R00036, EC 4.2.1.24). Catalysed by porphobilinogen synthase: BKM03_27625.
Porphobilinogen <=> Hydroxymethylbilane. 4 Porphobilinogen + H2O <=> Hydroxymethylbilane + 4 Ammonia (R00084, EC 2.5.1.61). Catalysed by hydroxymethylbilane synthase: BKM03_00450.
Hydroxymethylbilane <=> Uroporphyrinogen III. Hydroxymethylbilane <=> Uroporphyrinogen III + H2O (R03165, EC 4.2.1.75). Catalysed by uroporphyrinogen-III synthase: BKM03_00445.
Uroporphyrinogen III <=> Precorrin 2. 2 S-Adenosyl-L-methionine + Uroporphyrinogen III <=> 2 S-Adenosyl-L-homocysteine + Precorrin 2 (R03194, EC 2.1.1.107). Catalysed by uroporphyrin-III C-methyltransferase / precorrin-2 dehydrogenase / sirohydrochlorin ferrochelatase: cobA (BKM03_12265); uroporphyrin-III C-methyltransferase: cobA (BKM03_17780); uroporphyrin-III C-methyltransferase: BKM03_00440.
Precorrin 2 <=> Sirohydrochlorin. Precorrin 2 + NAD+ <=> Sirohydrochlorin + NADH + H+ (R03947, EC 1.3.1.76). Catalysed by uroporphyrin-III C-methyltransferase / precorrin-2 dehydrogenase / sirohydrochlorin ferrochelatase: cobA.
Isocitrate <=> Glyoxylate. Isocitrate <=> Succinate + Glyoxylate (R00479, EC 4.1.3.1). Catalysed by isocitrate/methylisocitrate lyase: BKM03_12150.
3-Phospho-D-glycerate <=> 3-Phosphonooxypyruvate. 3-Phospho-D-glycerate + NAD+ <=> 3-Phosphonooxypyruvate + NADH + H+ (R01513, EC 1.1.1.95). Catalysed by D-3-phosphoglycerate dehydrogenase / 2-oxoglutarate reductase: BKM03_27850.
D-Ribose 5-phosphate <=> 5-Phospho-alpha-D-ribose 1-diphosphate. ATP + D-Ribose 5-phosphate <=> AMP + 5-Phospho-alpha-D-ribose 1-diphosphate (R01049, EC 2.7.6.1). Catalysed by ribose-phosphate pyrophosphokinase: BKM03_06345.
L-Lysine <=> N6-Hydroxy-L-lysine. L-Lysine + Oxygen + NADPH + H+ <=> N6-Hydroxy-L-lysine + NADP+ + H2O (R00448, EC 1.14.13.59). Catalysed by lysine N6-hydroxylase: BKM03_01095.
L-Serine <=> O-Acetyl-L-serine. L-Serine + Acetyl-CoA <=> O-Acetyl-L-serine + CoA (R00586, EC 2.3.1.30). Catalysed by serine O-acetyltransferase: cysE (BKM03_07965), BKM03_27240.
Hydrogen sulfide + O-Acetyl-L-serine <=> Acetate + L-Cysteine. O-Acetyl-L-serine + Hydrogen sulfide <=> L-Cysteine + Acetate (R00897, EC 2.5.1.47). Catalysed by cysteine synthase: cysK (BKM03_09485).
L-Serine <=> 5,10-Methylenetetrahydromethanopterin. L-Serine + 5,6,7,8-Tetrahydromethanopterin <=> 5,10-Methylenetetrahydromethanopterin + Glycine + H2O (R09099, EC 2.1.2.1). Catalysed by glycine hydroxymethyltransferase: glyA.
2-Phospho-D-glycerate <=> 3-Phospho-D-glycerate (R01518, EC 5.4.2.12). Catalysed by 2,3-bisphosphoglycerate-independent phosphoglycerate mutase: BKM03_28005.
alpha-D-Glucose 6-phosphate <=> beta-D-Fructose 6-phosphate (R02740, EC 5.3.1.9). Catalysed by glucose-6-phosphate isomerase: BKM03_05650.
Homogentisate <=> 4-Maleylacetoacetate. Homogentisate + Oxygen <=> 4-Maleylacetoacetate (R02519, EC 1.13.11.5). Catalysed by homogentisate 1,2-dioxygenase: BKM03_11455.
4-Maleylacetoacetate <=> 4-Fumarylacetoacetate (R03181, EC 5.2.1.2). Catalysed by maleylacetoacetate isomerase: maiA (BKM03_11440).
4-Hydroxybenzoate <=> Phenol. 4-Hydroxybenzoate <=> Phenol + CO2 (R01238, EC 4.1.1.61). Catalysed by flavin prenyltransferase: BKM03_04200.
3,4-Dihydroxybenzoate <=> 3-Carboxy-cis,cis-muconate. 3,4-Dihydroxybenzoate + Oxygen <=> 3-Carboxy-cis,cis-muconate (R01631, EC 1.13.11.3). Catalysed by protocatechuate 3,4-dioxygenase, alpha subunit: pcaG (BKM03_17645); protocatechuate 3,4-dioxygenase, beta subunit: pcaH (BKM03_17650).
4-Hydroxybenzoate <=> 3,4-Dihydroxybenzoate. 4-Hydroxybenzoate + Oxygen + NADPH + H+ <=> 3,4-Dihydroxybenzoate + NADP+ + H2O (R01298, EC 1.14.13.2). Catalysed by p-hydroxybenzoate 3-monooxygenase: pobA (BKM03_20035).
4-Hydroxybenzoate <=> 4-Hydroxybenzoyl-CoA. 4-Hydroxybenzoyl-CoA + H2O <=> 4-Hydroxybenzoate + CoA (R01301, EC 3.1.2.23). Catalysed by 4-hydroxybenzoyl-CoA thioesterase: ybgC (BKM03_08970).
Formaldehyde <=> Formate. Formaldehyde + NAD+ + H2O <=> Formate + NADH + H+ (R00604, EC 1.2.1.46). Catalysed by glutathione-independent formaldehyde dehydrogenase: fdhA (BKM03_02585), BKM03_15940.
S-(Hydroxymethyl)glutathione <=> S-Formylglutathione. S-(Hydroxymethyl)glutathione + NAD+ <=> S-Formylglutathione + NADH + H+ (R06983, EC 1.1.1.284). Catalysed by S-(hydroxymethyl)glutathione dehydrogenase / alcohol dehydrogenase: BKM03_08715.
S-Formylglutathione <=> Formate. S-Formylglutathione + H2O <=> Formate + Glutathione (R00527, EC 3.1.2.12). Catalysed by S-formylglutathione hydrolase: fghA (BKM03_08720).
Methylamine <=> N-Methyl-L-glutamate. Methylamine + L-Glutamate <=> Ammonia + N-Methyl-L-glutamate (R01586, EC 2.1.1.21). Catalysed by methylamine---glutamate N-methyltransferase subunit A: BKM03_16465; methylamine---glutamate N-methyltransferase subunit B: BKM03_16460; methylamine---glutamate N-methyltransferase subunit C: BKM03_16455.
3-Hydroxybenzaldehyde <=> 3-Hydroxybenzoate. 3-Hydroxybenzaldehyde + NAD+ + H2O <=> 3-Hydroxybenzoate + NADH + H+ (R07667, EC 1.2.1.28). Catalysed by benzaldehyde dehydrogenase (NAD): BKM03_14220.
4-Hydroxybenzaldehyde <=> 4-Hydroxybenzoate. 4-Hydroxybenzaldehyde + NAD+ + H2O <=> 4-Hydroxybenzoate + NADH + H+ (R01293, EC 1.2.1.28). Catalysed by benzaldehyde dehydrogenase (NAD): BKM03_14220.
D-Gluconic acid <=> 6-Phospho-D-gluconate. ATP + D-Gluconic acid <=> ADP + 6-Phospho-D-gluconate (R01737, EC 2.7.1.12). Catalysed by gluconokinase: BKM03_11395.
D-Gluconic acid <=> 2-Keto-D-gluconic acid. D-Gluconic acid + NADP+ <=> 2-Keto-D-gluconic acid + NADPH + H+ (R01739, EC 1.1.1.215). Catalysed by glyoxylate/hydroxypyruvate/2-ketogluconate reductase: BKM03_06925.
L-Aspartate 4-semialdehyde <=> (2S,4S)-4-Hydroxy-2,3,4,5-tetrahydrodipicolinate. L-Aspartate 4-semialdehyde + Pyruvate <=> (2S,4S)-4-Hydroxy-2,3,4,5-tetrahydrodipicolinate + H2O (R10147, EC 4.3.3.7). Catalysed by 4-hydroxy-tetrahydrodipicolinate synthase: BKM03_09280, BKM03_09675.
3-Hydroxypimeloyl-CoA <=> 3-Oxopimeloyl-CoA. 3-Hydroxypimeloyl-CoA + NAD+ <=> 3-Oxopimeloyl-CoA + NADH + H+ (R05305, EC 1.1.1.35). Catalysed by 3-hydroxyacyl-CoA dehydrogenase / enoyl-CoA hydratase / 3-hydroxybutyryl-CoA epimerase / enoyl-CoA isomerase: fadB.
3-Oxopimeloyl-CoA <=> Glutaryl-CoA. 3-Oxopimeloyl-CoA + CoA <=> Glutaryl-CoA + Acetyl-CoA (R05586, EC 2.3.1.16). Catalysed by acetyl-CoA acyltransferase: fadA.
Xanthine <=> Urate. Xanthine + NAD+ + H2O <=> Urate + NADH + H+ (R02103, EC 1.17.1.4). Catalysed by xanthine dehydrogenase YagR molybdenum-binding subunit: BKM03_16045, BKM03_24990; xanthine dehydrogenase YagS FAD-binding subunit: BKM03_16050, BKM03_24995; xanthine dehydrogenase small subunit: xdhA (BKM03_10820); xanthine dehydrogenase large subunit: xdhB (BKM03_10815); xanthine dehydrogenase YagT iron-sulfur-binding subunit: BKM03_16055, BKM03_25000.
5-Hydroxyisourate <=> 5-Hydroxy-2-oxo-4-ureido-2,5-dihydro-1H-imidazole-5-carboxylate. 5-Hydroxyisourate + H2O <=> 5-Hydroxy-2-oxo-4-ureido-2,5-dihydro-1H-imidazole-5-carboxylate (R06601, EC 3.5.2.17). Catalysed by 5-hydroxyisourate hydrolase: uraH (BKM03_10770).
(S)-Allantoin <=> Allantoate. (S)-Allantoin + H2O <=> Allantoate (R02425, EC 3.5.2.5). Catalysed by allantoinase: puuE (BKM03_10765).
Allantoate <=> (S)-Ureidoglycolate + Urea. Allantoate + H2O <=> (S)-Ureidoglycolate + Urea (R02422, EC 3.5.3.4). Catalysed by allantoicase: alc (BKM03_10755).
Urea <=> HCO3- + Ammonia. Urea + 2 H2O <=> HCO3- + 2 Ammonia (R13420, EC 3.5.1.5). Catalysed by urease subunit alpha: ureC (BKM03_25715); urease subunit beta: BKM03_25710; urease subunit gamma: ureA (BKM03_25695); urease subunit gamma/beta: BKM03_17310.
Ammonia <=> L-Glutamine. ATP + L-Glutamate + Ammonia <=> ADP + Orthophosphate + L-Glutamine (R00253, EC 6.3.1.2). Catalysed by glutamine synthetase: glnA (BKM03_02030), glnT (BKM03_16470), BKM03_19965, BKM03_27915, BKM03_27920.
(S)-Allantoin <=> (R)(-)-Allantoin (R03925, EC 5.1.99.3). Catalysed by allantoin racemase: BKM03_20225.
Urate <=> 5-Hydroxyisourate. Urate + NADH + H+ + Oxygen <=> 5-Hydroxyisourate + NAD+ + H2O (R09514, EC 1.14.13.113). Catalysed by FAD-dependent urate hydroxylase: BKM03_15150.
Acrylic acid <=> Propenoyl-CoA. Acetyl-CoA + Acrylic acid <=> Acetate + Propenoyl-CoA (R05509, EC 2.8.3.12). Catalysed by glutaconate CoA-transferase, subunit A: BKM03_23340; glutaconate CoA-transferase, subunit B: BKM03_23335.
Acrylic acid <=> Acrylamide. Acrylic acid + Ammonia <=> Acrylamide + H2O (R05551, EC 3.5.1.4). Catalysed by amidase: BKM03_16535, BKM03_17255, BKM03_24565, BKM03_26940.
3'-Phosphoadenylyl sulfate <=> Adenylyl sulfate. 3'-Phosphoadenylyl sulfate + H2O <=> Adenylyl sulfate + Orthophosphate (R00508, EC 3.1.3.7). Catalysed by 3'(2'), 5'-bisphosphate nucleotidase: cysQ (BKM03_28660).
O-Succinyl-L-homoserine + Hydrogen sulfide <=> L-Homocysteine + Succinate (R01288, EC 2.5.1.-). Catalysed by O-succinylhomoserine sulfhydrylase: BKM03_09960.
Hydrogen sulfide <=> Polysulfide. n Hydrogen sulfide + n Quinone <=> Polysulfide + n Hydroquinone (R10152, EC 1.8.5.4). Catalysed by sulfide:quinone oxidoreductase: BKM03_00540.
Thiosulfate <=> Sulfite. Thiosulfate + Cyanide ion <=> Sulfite + Thiocyanate (R01931, EC 2.8.1.1). Catalysed by thiosulfate/3-mercaptopyruvate sulfurtransferase: BKM03_02395; thiosulfate sulfurtransferase: BKM03_03085.
D-Glucose 1-phosphate <=> UDP-glucose. UTP + D-Glucose 1-phosphate <=> Diphosphate + UDP-glucose (R00289, EC 2.7.7.9). Catalysed by UTP--glucose-1-phosphate uridylyltransferase: galU (BKM03_13540).
UDP-glucose <=> UDP-glucuronate. UDP-glucose + H2O + 2 NAD+ <=> UDP-glucuronate + 2 NADH + 2 H+ (R00286, EC 1.1.1.22). Catalysed by UDPglucose 6-dehydrogenase: BKM03_14575.
O-Phospho-L-serine <=> L-Serine. O-Phospho-L-serine + H2O <=> L-Serine + Orthophosphate (R00582, EC 3.1.3.3). Catalysed by phosphoserine phosphatase: serB (BKM03_26080); phosphoserine / homoserine phosphotransferase: thrH (BKM03_17875).
Ethanol <=> Acetaldehyde. Ethanol + NADP+ <=> Acetaldehyde + NADPH + H+ (R00746, EC 1.1.1.2). Catalysed by alcohol dehydrogenase (NADP+): BKM03_15770, BKM03_18360.
Ethanol <=> Acetaldehyde. Ethanol + NAD+ <=> Acetaldehyde + NADH + H+ (R00754, EC 1.1.1.1). Catalysed by S-(hydroxymethyl)glutathione dehydrogenase / alcohol dehydrogenase: BKM03_08715; alcohol dehydrogenase, propanol-preferring: BKM03_00840; alcohol dehydrogenase: BKM03_23210.
D-Fructose 1-phosphate <=> Glycerone phosphate. D-Fructose 1-phosphate <=> Glycerone phosphate + D-Glyceraldehyde (R02568, EC 4.1.2.13). Catalysed by fructose-bisphosphate aldolase, class II: fba.
alpha-D-Glucose <=> beta-D-Glucose (R01602, EC 5.1.3.3). Catalysed by aldose 1-epimerase: BKM03_06110, BKM03_16225.
beta-D-Glucose <=> D-Glucono-1,5-lactone. beta-D-Glucose + NAD+ <=> D-Glucono-1,5-lactone + NADH + H+ (R01520, EC 1.1.1.47). Catalysed by glucose 1-dehydrogenase: BKM03_16970.
D-Glucono-1,5-lactone <=> D-Gluconic acid. D-Glucono-1,5-lactone + H2O <=> D-Gluconic acid (R01519, EC 3.1.1.17). Catalysed by gluconolactonase: BKM03_07530, BKM03_17090.
beta-D-Glucose <=> D-Glucono-1,5-lactone. beta-D-Glucose + NADP+ <=> D-Glucono-1,5-lactone + NADPH + H+ (R01521, EC 1.1.1.47). Catalysed by glucose 1-dehydrogenase: BKM03_16970.
D-Glucose 1-phosphate <=> alpha-D-Glucose 6-phosphate (R00959, EC 5.4.2.2). Catalysed by phosphoglucomutase: BKM03_13780; phosphomannomutase / phosphoglucomutase: BKM03_00670.
myo-Inositol <=> 2,4,6/3,5-Pentahydroxycyclohexanone. myo-Inositol + NAD+ <=> 2,4,6/3,5-Pentahydroxycyclohexanone + NADH + H+ (R01183, EC 1.1.1.18). Catalysed by myo-inositol 2-dehydrogenase / D-chiro-inositol 1-dehydrogenase: BKM03_11765.
2,4,6/3,5-Pentahydroxycyclohexanone <=> 3D-3,5/4-Trihydroxycyclohexane-1,2-dione. 2,4,6/3,5-Pentahydroxycyclohexanone <=> 3D-3,5/4-Trihydroxycyclohexane-1,2-dione + H2O (R02782, EC 4.2.1.44). Catalysed by inosose dehydratase: iolE (BKM03_11740).
3D-3,5/4-Trihydroxycyclohexane-1,2-dione <=> 5-Deoxy-D-glucuronate. 3D-3,5/4-Trihydroxycyclohexane-1,2-dione + H2O <=> 5-Deoxy-D-glucuronate (R08603, EC 3.7.1.22). Catalysed by 3D-(3,5/4)-trihydroxycyclohexane-1,2-dione acylhydrolase (decyclizing): iolD (BKM03_11760).
5-Deoxy-D-glucuronate <=> 2-Deoxy-5-keto-D-gluconic acid (R08503, EC 5.3.1.30). Catalysed by 5-deoxy-glucuronate isomerase: iolB (BKM03_11745).
2-Deoxy-5-keto-D-gluconic acid <=> 2-Deoxy-5-keto-D-gluconic acid 6-phosphate. 2-Deoxy-5-keto-D-gluconic acid + ATP <=> 2-Deoxy-5-keto-D-gluconic acid 6-phosphate + ADP (R05661, EC 2.7.1.92). Catalysed by 5-dehydro-2-deoxygluconokinase: iolC (BKM03_11735).
Pyridoxamine <=> Pyridoxal. Pyridoxamine + H2O + Oxygen <=> Pyridoxal + Ammonia + Hydrogen peroxide (R01710, EC 1.4.3.5). Catalysed by pyridoxamine 5'-phosphate oxidase: pdxH (BKM03_22330).
Pyridoxine <=> Pyridoxal. Pyridoxine + Oxygen <=> Pyridoxal + Hydrogen peroxide (R01711, EC 1.4.3.5). Catalysed by pyridoxamine 5'-phosphate oxidase: pdxH.
L-Homoserine <=> O-Phospho-L-homoserine. ATP + L-Homoserine <=> ADP + O-Phospho-L-homoserine (R01771, EC 2.7.1.39). Catalysed by phosphoserine / homoserine phosphotransferase: thrH; homoserine kinase type II: BKM03_01965.
O-Phospho-L-homoserine <=> L-Threonine. O-Phospho-L-homoserine + H2O <=> L-Threonine + Orthophosphate (R01466, EC 4.2.3.1). Catalysed by threonine synthase: BKM03_08315.
L-Threonine <=> Glycine. L-Threonine <=> Glycine + Acetaldehyde (R00751, EC 4.1.2.48). Catalysed by threonine aldolase: BKM03_02345, BKM03_20490.
L-Homoserine <=> L-Aspartate 4-semialdehyde. L-Homoserine + NAD+ <=> L-Aspartate 4-semialdehyde + NADH + H+ (R01773, EC 1.1.1.3). Catalysed by homoserine dehydrogenase: BKM03_08310.
L-Homoserine <=> L-Aspartate 4-semialdehyde. L-Homoserine + NADP+ <=> L-Aspartate 4-semialdehyde + NADPH + H+ (R01775, EC 1.1.1.3). Catalysed by homoserine dehydrogenase: BKM03_08310.
L-Homoserine <=> O-Succinyl-L-homoserine. Succinyl-CoA + L-Homoserine <=> CoA + O-Succinyl-L-homoserine (R01777, EC 2.3.1.46). Catalysed by homoserine O-acetyltransferase/O-succinyltransferase: BKM03_26570.
Pectate <=> Digalacturonate. Pectate + H2O <=> Digalacturonate + Pectate (R02360, EC 3.2.1.15). Catalysed by polygalacturonase: BKM03_09245, BKM03_30580.
epsilon-Caprolactone <=> 6-Hydroxyhexanoic acid. epsilon-Caprolactone + H2O <=> 6-Hydroxyhexanoic acid (R03751, EC 3.1.1.17). Catalysed by gluconolactonase: BKM03_07530, BKM03_17090.
N-Succinyl-LL-2,6-diaminoheptanedioate <=> LL-2,6-Diaminoheptanedioate. N-Succinyl-LL-2,6-diaminoheptanedioate + H2O <=> Succinate + LL-2,6-Diaminoheptanedioate (R02734, EC 3.5.1.18). Catalysed by succinyl-diaminopimelate desuccinylase: BKM03_05325, BKM03_08535.
LL-2,6-Diaminoheptanedioate <=> meso-2,6-Diaminoheptanedioate (R02735, EC 5.1.1.7). Catalysed by diaminopimelate epimerase: BKM03_01215.
meso-2,6-Diaminoheptanedioate <=> L-Lysine. meso-2,6-Diaminoheptanedioate <=> L-Lysine + CO2 (R00451, EC 4.1.1.20). Catalysed by diaminopimelate decarboxylase: BKM03_01085, lysA (BKM03_01220), BKM03_14820.
4-Hydroxy-3-methoxy-benzaldehyde <=> Vanillate. 4-Hydroxy-3-methoxy-benzaldehyde + NAD+ + H2O <=> Vanillate + NADH + H+ (R05699, EC 1.2.1.67). Catalysed by vanillin dehydrogenase: BKM03_14270.
Vanillate <=> 3,4-Dihydroxybenzoate. Vanillate + Oxygen + NADH + H+ <=> 3,4-Dihydroxybenzoate + NAD+ + H2O + Formaldehyde (R05274, EC 1.14.13.82). Catalysed by vanillate monooxygenase: BKM03_14475; vanillate monooxygenase ferredoxin subunit: BKM03_14470.
D-Fructose <=> D-Fructose 1-phosphate. Protein N(pi)-phospho-L-histidine + D-Fructose <=> Protein histidine + D-Fructose 1-phosphate (R03232, EC 2.7.1.202). Catalysed by fructose PTS system EIIBC or EIIC component: BKM03_05635.
2-Carboxy-2,5-dihydro-5-oxofuran-2-acetate <=> 3-Carboxy-cis,cis-muconate (R03307, EC 5.5.1.2). Catalysed by 3-carboxy-cis,cis-muconate cycloisomerase: BKM03_17635.
2-Carboxy-2,5-dihydro-5-oxofuran-2-acetate <=> 2-Oxo-2,3-dihydrofuran-5-acetate. 2-Carboxy-2,5-dihydro-5-oxofuran-2-acetate <=> 2-Oxo-2,3-dihydrofuran-5-acetate + CO2 (R03470, EC 4.1.1.44). Catalysed by 4-carboxymuconolactone decarboxylase: pcaC (BKM03_17630), BKM03_24155.
D-Allose 6-phosphate <=> D-Allulose 6-phosphate (R09030, EC 5.3.1.6). Catalysed by ribose 5-phosphate isomerase B: rpiB.
3-Hydroxy-3-(4-methylpent-3-en-1-yl)glutaryl-CoA <=> 7-Methyl-3-oxo-6-octenoyl-CoA. 3-Hydroxy-3-(4-methylpent-3-en-1-yl)glutaryl-CoA <=> 7-Methyl-3-oxo-6-octenoyl-CoA + Acetate (R08090, EC 4.1.3.4). Catalysed by hydroxymethylglutaryl-CoA lyase: BKM03_15520.
7-Methyl-3-oxo-6-octenoyl-CoA <=> 5-Methylhex-4-enoyl-CoA + Acetyl-CoA. 7-Methyl-3-oxo-6-octenoyl-CoA + CoA <=> 5-Methylhex-4-enoyl-CoA + Acetyl-CoA (R08091, EC 2.3.1.16). Catalysed by acetyl-CoA acyltransferase: fadA.
(2E)-5-Methylhexa-2,4-dienoyl-CoA <=> 3-Hydroxy-5-methylhex-4-enoyl-CoA. (2E)-5-Methylhexa-2,4-dienoyl-CoA + H2O <=> 3-Hydroxy-5-methylhex-4-enoyl-CoA (R08093, EC 4.2.1.17). Catalysed by enoyl-CoA hydratase: BKM03_13265; 3-hydroxyacyl-CoA dehydrogenase / enoyl-CoA hydratase / 3-hydroxybutyryl-CoA epimerase / enoyl-CoA isomerase: fadB.
3-Hydroxy-5-methylhex-4-enoyl-CoA <=> 5-Methyl-3-oxo-4-hexenoyl-CoA. 3-Hydroxy-5-methylhex-4-enoyl-CoA + NAD+ <=> 5-Methyl-3-oxo-4-hexenoyl-CoA + NADH + H+ (R08094, EC 1.1.1.35). Catalysed by 3-hydroxyacyl-CoA dehydrogenase / enoyl-CoA hydratase / 3-hydroxybutyryl-CoA epimerase / enoyl-CoA isomerase: fadB.
5-Methyl-3-oxo-4-hexenoyl-CoA <=> 3-Methylcrotonyl-CoA. 5-Methyl-3-oxo-4-hexenoyl-CoA + CoA <=> 3-Methylcrotonyl-CoA + Acetyl-CoA (R08095, EC 2.3.1.16). Catalysed by acetyl-CoA acyltransferase: fadA.
O-Phospho-L-serine <=> 3-Phosphonooxypyruvate. O-Phospho-L-serine + 2-Oxoglutarate <=> 3-Phosphonooxypyruvate + L-Glutamate (R04173, EC 2.6.1.52). Catalysed by phosphoserine aminotransferase: BKM03_21015.
2,3,4,5-Tetrahydrodipicolinate <=> (2S,4S)-4-Hydroxy-2,3,4,5-tetrahydrodipicolinate. 2,3,4,5-Tetrahydrodipicolinate + NAD+ + H2O <=> (2S,4S)-4-Hydroxy-2,3,4,5-tetrahydrodipicolinate + NADH + H+ (R04198, EC 1.17.1.8). Catalysed by 4-hydroxy-tetrahydrodipicolinate reductase: BKM03_24290.
2,3,4,5-Tetrahydrodipicolinate <=> (2S,4S)-4-Hydroxy-2,3,4,5-tetrahydrodipicolinate. 2,3,4,5-Tetrahydrodipicolinate + NADP+ + H2O <=> (2S,4S)-4-Hydroxy-2,3,4,5-tetrahydrodipicolinate + NADPH + H+ (R04199, EC 1.17.1.8). Catalysed by 4-hydroxy-tetrahydrodipicolinate reductase: BKM03_24290.
3-Chloro-cis,cis-muconate <=> Protoanemonin. 3-Chloro-cis,cis-muconate <=> Protoanemonin + Hydrochloric acid + CO2 (R05390, EC 5.5.1.1). Catalysed by muconate cycloisomerase: BKM03_11125.
Protoanemonin <=> cis-Acetylacrylate. Protoanemonin + H2O <=> cis-Acetylacrylate (R05510, EC 3.1.1.45). Catalysed by carboxymethylenebutenolidase: BKM03_11055, BKM03_15165.
2,3,4,5-Tetrahydrodipicolinate <=> N-Succinyl-2-L-amino-6-oxoheptanedioate. Succinyl-CoA + 2,3,4,5-Tetrahydrodipicolinate + H2O <=> CoA + N-Succinyl-2-L-amino-6-oxoheptanedioate (R04365, EC 2.3.1.117). Catalysed by 2,3,4,5-tetrahydropyridine-2,6-dicarboxylate N-succinyltransferase: dapD (BKM03_08560).
N-Succinyl-LL-2,6-diaminoheptanedioate <=> N-Succinyl-2-L-amino-6-oxoheptanedioate. N-Succinyl-LL-2,6-diaminoheptanedioate + 2-Oxoglutarate <=> N-Succinyl-2-L-amino-6-oxoheptanedioate + L-Glutamate (R04475, EC 2.6.1.17). Catalysed by acetylornithine/N-succinyldiaminopimelate aminotransferase: BKM03_16280; N-succinyldiaminopimelate aminotransferase: dapC (BKM03_08580).
cis-4-Carboxymethylenebut-2-en-4-olide <=> 2-Maleylacetate. cis-4-Carboxymethylenebut-2-en-4-olide + H2O <=> 2-Maleylacetate (R03893, EC 3.1.1.45). Catalysed by carboxymethylenebutenolidase: BKM03_11055, BKM03_15165.
Chloroacetaldehyde <=> Chloroacetic acid. Chloroacetaldehyde + NAD+ + H2O <=> Chloroacetic acid + NADH + H+ (R05286, EC 1.2.1.3). Catalysed by aldehyde dehydrogenase (NAD+): BKM03_10940, BKM03_20210.
Chloroacetic acid <=> Glycolate. Chloroacetic acid + H2O <=> Glycolate + Hydrochloric acid (R05287, EC 3.8.1.2). Catalysed by 2-haloacid dehalogenase: BKM03_01345.
4-Methylmuconolactone <=> 3-Methyl-cis,cis-hexadienedioate (R05300, EC 5.5.1.1). Catalysed by muconate cycloisomerase: BKM03_11125.
trans-3-Chloro-2-propene-1-ol <=> trans-3-Chloroallyl aldehyde. trans-3-Chloro-2-propene-1-ol + NAD+ <=> trans-3-Chloroallyl aldehyde + NADH + H+ (R05233, EC 1.1.1.1). Catalysed by S-(hydroxymethyl)glutathione dehydrogenase / alcohol dehydrogenase: BKM03_08715; alcohol dehydrogenase, propanol-preferring: BKM03_00840; alcohol dehydrogenase: BKM03_23210.
trans-3-Chloroallyl aldehyde <=> trans-3-Chloroacrylic acid. trans-3-Chloroallyl aldehyde + H2O <=> trans-3-Chloroacrylic acid + 2 H+ (R05237, EC 1.2.1.3). Catalysed by aldehyde dehydrogenase (NAD+): BKM03_10940, BKM03_20210.
cis-3-Chloro-2-propene-1-ol <=> cis-3-Chloroallyl aldehyde. cis-3-Chloro-2-propene-1-ol + NAD+ <=> cis-3-Chloroallyl aldehyde + NADH + H+ (R05234, EC 1.1.1.1). Catalysed by S-(hydroxymethyl)glutathione dehydrogenase / alcohol dehydrogenase: BKM03_08715; alcohol dehydrogenase, propanol-preferring: BKM03_00840; alcohol dehydrogenase: BKM03_23210.
cis-3-Chloroallyl aldehyde <=> cis-3-Chloroacrylic acid. cis-3-Chloroallyl aldehyde + H2O <=> cis-3-Chloroacrylic acid + 2 H+ (R05238, EC 1.2.1.3). Catalysed by aldehyde dehydrogenase (NAD+): BKM03_10940, BKM03_20210.
Benzoylacetyl-CoA <=> Benzoyl-CoA. Benzoylacetyl-CoA + CoA <=> Benzoyl-CoA + Acetyl-CoA (R05506, EC 2.3.1.16). Catalysed by acetyl-CoA acyltransferase: fadA.
4-Chlorocatechol <=> 3-Chloro-cis,cis-muconate. 4-Chlorocatechol + Oxygen <=> 3-Chloro-cis,cis-muconate (R04258, EC 1.13.11.1). Catalysed by catechol 1,2-dioxygenase: catA.
cis-2-Chloro-4-carboxymethylenebut-2-en-1,4-olide <=> 2-Chloromaleylacetate. cis-2-Chloro-4-carboxymethylenebut-2-en-1,4-olide + H2O <=> 2-Chloromaleylacetate (R05511, EC 3.1.1.45). Catalysed by carboxymethylenebutenolidase: BKM03_11055, BKM03_15165.
trans-4-Carboxymethylenebut-2-en-4-olide <=> 2-Maleylacetate. trans-4-Carboxymethylenebut-2-en-4-olide + H2O <=> 2-Maleylacetate (R06838, EC 3.1.1.45). Catalysed by carboxymethylenebutenolidase: BKM03_11055, BKM03_15165.
Urea-1-carboxylate <=> CO2. Urea-1-carboxylate + H2O <=> 2 CO2 + 2 Ammonia (R00005, EC 3.5.1.54). Catalysed by allophanate hydrolase: atzF (BKM03_07635), atzF (BKM03_23020).
Biuret <=> Urea-1-carboxylate. Biuret + H2O <=> Urea-1-carboxylate + Ammonia (R05563, EC 3.5.1.84). Catalysed by biuret amidohydrolase: BKM03_07610.
Ferulate <=> Feruloyl-CoA. Ferulate + CoA + ATP <=> Feruloyl-CoA + Products of ATP breakdown (R05744, EC 6.2.1.34). Catalysed by trans-feruloyl-CoA synthase: BKM03_14280.
2,5-Dichloro-carboxymethylenebut-2-en-4-olide <=> 2,5-Dichloro-4-oxohex-2-enedioate. 2,5-Dichloro-carboxymethylenebut-2-en-4-olide + H2O <=> 2,5-Dichloro-4-oxohex-2-enedioate (R06835, EC 3.1.1.45). Catalysed by carboxymethylenebutenolidase: BKM03_11055, BKM03_15165.
1-Hydroxymethylnaphthalene <=> 1-Naphthaldehyde. 1-Hydroxymethylnaphthalene + NAD+ <=> 1-Naphthaldehyde + NADH + H+ (R06917, EC 1.1.1.1). Catalysed by S-(hydroxymethyl)glutathione dehydrogenase / alcohol dehydrogenase: BKM03_08715; alcohol dehydrogenase, propanol-preferring: BKM03_00840; alcohol dehydrogenase: BKM03_23210.
(2-Naphthyl)methanol <=> 2-Naphthaldehyde. (2-Naphthyl)methanol + NAD+ <=> 2-Naphthaldehyde + NADH + H+ (R06927, EC 1.1.1.1). Catalysed by S-(hydroxymethyl)glutathione dehydrogenase / alcohol dehydrogenase: BKM03_08715; alcohol dehydrogenase, propanol-preferring: BKM03_00840; alcohol dehydrogenase: BKM03_23210.
2-Phenylacetamide <=> Phenylacetic acid. 2-Phenylacetamide + H2O <=> Phenylacetic acid + Ammonia (R02540, EC 3.5.1.4). Catalysed by amidase: BKM03_16535, BKM03_17255, BKM03_24565, BKM03_26940.
Phenylacetonitrile <=> Phenylacetic acid. Phenylacetonitrile + 2 H2O <=> Phenylacetic acid + Ammonia (R07855, EC 3.5.5.1). Catalysed by nitrilase: BKM03_00080.
Benzonitrile <=> Benzoate. Benzonitrile + 2 H2O <=> Benzoate + Ammonia (R05591, EC 3.5.5.1). Catalysed by nitrilase: BKM03_00080.
Benzamide <=> Benzoate. Benzamide + H2O <=> Benzoate + Ammonia (R05590, EC 3.5.1.4). Catalysed by amidase: BKM03_16535, BKM03_17255, BKM03_24565, BKM03_26940.
Trinitrotoluene <=> 4-Hydroxylamino-2,6-dinitrotoluene. Trinitrotoluene + 2 NADPH + 2 H+ <=> 4-Hydroxylamino-2,6-dinitrotoluene + 2 NADP+ + H2O (R08014, EC 1.-.-.-). Catalysed by N-ethylmaleimide reductase: BKM03_20265.
Trinitrotoluene <=> 4-Hydroxylamino-2,6-dinitrotoluene. Trinitrotoluene + 2 NADH + 2 H+ <=> 4-Hydroxylamino-2,6-dinitrotoluene + 2 NAD+ + H2O (R08017, EC 1.-.-.-). Catalysed by N-ethylmaleimide reductase: BKM03_20265.
Trinitrotoluene <=> 2-Hydroxylamino-4,6-dinitrotoluene. Trinitrotoluene + 2 NADH + 2 H+ <=> 2-Hydroxylamino-4,6-dinitrotoluene + 2 NAD+ + H2O (R08042, EC 1.-.-.-). Catalysed by N-ethylmaleimide reductase: BKM03_20265.
3-Fluorocatechol <=> 2-Fluoro-cis,cis-muconate. 3-Fluorocatechol + Oxygen <=> 2-Fluoro-cis,cis-muconate (R08114, EC 1.13.11.1). Catalysed by catechol 1,2-dioxygenase: catA.
5-Fluoromuconolactone <=> 2-Maleylacetate. 5-Fluoromuconolactone + H2O <=> 2-Maleylacetate + Hydrofluoric acid (R08120, EC 3.1.1.45). Catalysed by carboxymethylenebutenolidase: BKM03_11055, BKM03_15165.
4-Fluorocatechol <=> 3-Fluoro-cis,cis-muconate. 4-Fluorocatechol + Oxygen <=> 3-Fluoro-cis,cis-muconate (R08115, EC 1.13.11.1). Catalysed by catechol 1,2-dioxygenase: catA.
3-Fluoro-cis,cis-muconate <=> 4-Fluoromuconolactone (R08116, EC 5.5.1.1). Catalysed by muconate cycloisomerase: BKM03_11125.
4-Fluoromuconolactone <=> 2-Maleylacetate. 4-Fluoromuconolactone + H2O <=> 2-Maleylacetate + Hydrofluoric acid (R08121, EC 3.1.1.45). Catalysed by carboxymethylenebutenolidase: BKM03_11055, BKM03_15165.
Tetrachlorocatechol <=> Tetrachloro-cis,cis-muconate. Tetrachlorocatechol + Oxygen <=> Tetrachloro-cis,cis-muconate (R09134, EC 1.13.11.1). Catalysed by catechol 1,2-dioxygenase: catA.
2,3,5-Trichlorodienelactone <=> 2,3,5-Trichloromaleylacetate. 2,3,5-Trichlorodienelactone + H2O <=> 2,3,5-Trichloromaleylacetate (R09136, EC 3.1.1.45). Catalysed by carboxymethylenebutenolidase: BKM03_11055, BKM03_15165.
3-Chloro-2-methyldienelactone <=> 3-Chloro-2-methylmaleylacetate. 3-Chloro-2-methyldienelactone + H2O <=> 3-Chloro-2-methylmaleylacetate (R09220, EC 3.1.1.45). Catalysed by carboxymethylenebutenolidase: BKM03_11055, BKM03_15165.
2-Chloro-5-methyl-cis-dienelactone <=> 2-Chloro-5-methylmaleylacetate. 2-Chloro-5-methyl-cis-dienelactone + H2O <=> 2-Chloro-5-methylmaleylacetate (R09222, EC 3.1.1.45). Catalysed by carboxymethylenebutenolidase: BKM03_11055, BKM03_15165.
1D-chiro-Inositol <=> 1-Keto-D-chiro-inositol. 1D-chiro-Inositol + NAD+ <=> 1-Keto-D-chiro-inositol + NADH + H+ (R09951, EC 1.1.1.369). Catalysed by myo-inositol 2-dehydrogenase / D-chiro-inositol 1-dehydrogenase: BKM03_11765.
1-Keto-D-chiro-inositol <=> 2,4,6/3,5-Pentahydroxycyclohexanone (R09952, EC 5.3.99.11). Catalysed by 2-keto-myo-inositol isomerase: BKM03_11755.
Methanesulfonic acid <=> Sulfite. Methanesulfonic acid + Reduced FMN + Oxygen <=> FMN + Sulfite + H2O + Formaldehyde (R10206, EC 1.14.14.34, 1.14.14.5). Catalysed by FMN reductase: BKM03_11975; alkanesulfonate monooxygenase: ssuD (BKM03_11900), BKM03_20730.
3,24-Dioxocholest-4-en-26-oyl-CoA <=> 3-Oxochol-4-en-24-oyl-CoA. 3,24-Dioxocholest-4-en-26-oyl-CoA + CoA <=> 3-Oxochol-4-en-24-oyl-CoA + Propanoyl-CoA (R13467, EC 2.3.1.16). Catalysed by acetyl-CoA acyltransferase: fadA.
3,22-Dioxochol-4-en-24-oyl-CoA <=> 3-Oxopregnene-20-carboxyl-CoA. 3,22-Dioxochol-4-en-24-oyl-CoA + CoA <=> 3-Oxopregnene-20-carboxyl-CoA + Acetyl-CoA (R13471, EC 2.3.1.16). Catalysed by acetyl-CoA acyltransferase: fadA.
3-[(3aS,4S,5R,7aS)-5-Hydroxy-7a-methyl-1-oxooctahydro-1H-inden-4-yl]-3-oxopropanoyl-CoA <=> (3aS,4S,5R,7aS)-5-Hydroxy-7a-methyl-1-oxooctahydro-1H-indene-4-carboxyl-CoA + Acetyl-CoA. 3-[(3aS,4S,5R,7aS)-5-Hydroxy-7a-methyl-1-oxooctahydro-1H-inden-4-yl]-3-oxopropanoyl-CoA + CoA <=> (3aS,4S,5R,7aS)-5-Hydroxy-7a-methyl-1-oxooctahydro-1H-indene-4-carboxyl-CoA + Acetyl-CoA (R13479, EC 2.3.1.16). Catalysed by acetyl-CoA acyltransferase: fadA.
9-Carboxy-6-methyl-3,7-dioxononanoyl-CoA <=> 7-Carboxy-4-methyl-5-oxoheptanoyl-CoA. 9-Carboxy-6-methyl-3,7-dioxononanoyl-CoA + CoA <=> 7-Carboxy-4-methyl-5-oxoheptanoyl-CoA + Acetyl-CoA (R13483, EC 2.3.1.16). Catalysed by acetyl-CoA acyltransferase: fadA.
Guanidine <=> Carboxyguanidine. ATP + Guanidine + HCO3- <=> ADP + Orthophosphate + Carboxyguanidine (R13626, EC 6.3.4.26). Catalysed by urea/guanidine carboxylase: BKM03_14315, BKM03_23015.

## Other genes on the map
fdx (BKM03_08005): ISC system 2Fe-2S type ferredoxin [K04755]
sfnG (BKM03_16430): dimethyl sulfone monooxygenase SfnG [K17228; EC 1.14.14.35]
BKM03_14265: p-hydroxycinnamoyl CoA hydratase/lyase [K18383; EC 4.1.2.61]

## Modules complete in this genome
Pentose phosphate pathway (Pentose phosphate cycle) (M00004)
Pentose phosphate pathway, oxidative phase, glucose-6P => ribulose-5P (M00006)
Pentose phosphate pathway, non-oxidative phase, fructose-6P => ribose-5P (M00007)
Assimilatory sulfate reduction, sulfate => H2S (M00176)
Anthranilate degradation, anthranilate => catechol (M00637)
Catechol ortho-cleavage, catechol => 3-oxoadipate (M00568)
Lysine degradation, bacteria, L-lysine => glutarate => succinate/acetyl-CoA (M00957)
Methylcitrate cycle (M00982)
